376_genome (pavan-kumar-s/community_modelling): Entner-Doudoroff pathway II (non-phosphorylative)
Organism: an organism or community that the file does not name
12 reactions and 4 genes.

- 3-Phospho-D-erythronate <-> H2O + Phosphoenol-4-deoxy-3-tetrulosonate in the cytosol. 3-Phospho-D-erythronate hydro-lyase (EC 4.2.1.11), encoded by NODE_2_508370_509623.
- CO2 + H+ + Acetyl-CoA + 2 Reducedferredoxin <-> Pyruvate + CoA + 2 Oxidizedferredoxin in the cytosol. pyruvate ferredoxin oxidoreductase (EC 1.2.7.1), encoded by NODE_5_171313_167792.
- ATP + Glycerate -> H+ + ADP + 2-Phospho-D-glycerate in the cytosol. ATP:(R)-glycerate 2-phosphotransferase (EC 2.7.1.165), encoded by NODE_8_71038_72144.
- 2-Phospho-D-glycerate <-> H2O + Phosphoenolpyruvate in the cytosol. 2-phospho-D-glycerate hydro-lyase (phosphoenolpyruvate-forming) (EC 4.2.1.11), encoded by NODE_2_508370_509623.
- H+ + ADP + Phosphoenolpyruvate -> Pyruvate + ATP in the cytosol. ATP:pyruvate 2-O-phosphotransferase (EC 2.7.1.40), encoded by NODE_1_32400_30985.
- H+ + Phosphoenolpyruvate + GDP -> Pyruvate + GTP in the cytosol. GTP:pyruvate 2-O-phosphotransferase (EC 2.7.1.40), encoded by NODE_1_32400_30985.
- H+ + Phosphoenolpyruvate + CDP -> Pyruvate + CTP in the cytosol. CTP:pyruvate 2-O-phosphotransferase (EC 2.7.1.40), encoded by NODE_1_32400_30985.
- H+ + UDP + Phosphoenolpyruvate -> Pyruvate + UTP in the cytosol. UTP:pyruvate 2-O-phosphotransferase (EC 2.7.1.40), encoded by NODE_1_32400_30985.
- H+ + Phosphoenolpyruvate + IDP -> Pyruvate + ITP in the cytosol. ITP:pyruvate 2-O-phosphotransferase (EC 2.7.1.40), encoded by NODE_1_32400_30985.
- H+ + Phosphoenolpyruvate + dADP -> Pyruvate + dATP in the cytosol. dATP:pyruvate 2-O-phosphotransferase (EC 2.7.1.40), encoded by NODE_1_32400_30985.
- H+ + Phosphoenolpyruvate + dGDP -> Pyruvate + dGTP in the cytosol. dGTP:pyruvate 2-O-phosphotransferase (EC 2.7.1.40), encoded by NODE_1_32400_30985.
- H+ + Phosphoenolpyruvate + NDP -> Pyruvate + NTP in the cytosol. NTP:pyruvate O2-phosphotransferase (EC 2.7.1.40), encoded by NODE_1_32400_30985.

Genes: NODE_1_32400_30985, NODE_2_508370_509623, NODE_5_171313_167792, NODE_8_71038_72144